Biosynthesis of various alkaloids - Pseudomonas brassicacearum DF41
KEGG pathway pbc00996
Organism: Pseudomonas brassicacearum DF41 (Prokaryotes > Bacteria > other Gammaproteobacteria > Pseudomonas)
Genes are placed on KEGG's reference pathway by orthology. The organism may not use every step.
Class: Metabolism > Biosynthesis of other secondary metabolites

## Reactions
Feruloyl-CoA => 4-Hydroxy-3-methoxyphenyl-beta-hydroxypropanoyl-CoA. Feruloyl-CoA + H2O <=> 4-Hydroxy-3-methoxyphenyl-beta-hydroxypropanoyl-CoA (R05772, EC 4.1.2.61). Catalysed by feruloyl-CoA hydratase/lyase: CD58_14285.
4-Hydroxy-3-methoxyphenyl-beta-hydroxypropanoyl-CoA <=> 4-Hydroxy-3-methoxy-benzaldehyde + Acetyl-CoA (R05773, EC 4.1.2.61). Catalysed by feruloyl-CoA hydratase/lyase: CD58_14285.
